One subsystem of Lactobacillus agilis strain UMNLA4 (Tjmoutinho/Lactobacillus), a genome-scale metabolic model of Ligilactobacillus agilis: 12 reactions and 9 genes.
The model file names no subsystems; reactions are grouped by the subsystem or pathway that their identifiers have in BiGG, VMH, KEGG or MetaCyc, so a group may be only a fragment of its pathway.

- ATP + NAD <=> NADP + ADP + H+ in the cytosol. ATP:NAD+ 2'-phosphotransferase (EC 2.7.1.23), encoded by 1601_._13_._peg_._436.
- H2O + Nicotinate ribonucleotide => Phosphate + Nicotinate D-ribonucleoside in the cytosol. Nicotinate D-ribonucleotide phosphohydrolase (EC 3.1.3.5), encoded by 1601_._13_._peg_._1813.
- Phosphate + Nicotinate D-ribonucleoside <=> H+ + Niacin + Ribose 1-phosphate in the cytosol. Nicotinate D-ribonucleoside:orthophosphate ribosyltransferase (EC 2.4.2.1), encoded by 1601_._13_._peg_._840.
- PPi + Nicotinate ribonucleotide <=> PRPP + Niacin in the cytosol. Nicotinate D-ribonucleotide:diphosphate phosphoribosyltransferase (EC 2.4.2.11), encoded by 1601_._13_._peg_._307.
- H+ + PRPP + Quinolinate => CO2 + PPi + Nicotinate ribonucleotide in the cytosol. Nicotinate-nucleotide:pyrophosphate phosphoribosyltransferase (carboxylating) (EC 2.4.2.19), encoded by 1601_._13_._peg_._1595.
- ATP + Nicotinate ribonucleotide <=> PPi + Deamido-NAD in the cytosol. ATP:nicotinamide-nucleotide adenylyltransferase (EC 2.7.7.1, 2.7.7.18), encoded by 1601_._13_._peg_._1859 or 1601_._13_._peg_._1859.
- ATP + NH3 + Deamido-NAD => NAD + PPi + AMP + 2 H+ in the cytosol. deamido-NAD+:ammonia ligase (AMP-forming) (EC 6.3.1.5, 6.3.5.1), encoded by 1601_._13_._peg_._1731.
- Phosphate + N-Ribosylnicotinamide <=> H+ + Nicotinamide + Ribose 1-phosphate in the cytosol. N-Ribosylnicotinamide:orthophosphate ribosyltransferase (EC 2.4.2.1), encoded by 1601_._13_._peg_._840.
- H2O + Nicotinamide => NH3 + Niacin in the cytosol. Nicotinamide amidohydrolase (EC 3.5.1.19, 3.5.1.4), encoded by 1601_._13_._peg_._792.
- H2O + Nicotinamide ribonucleotide => Phosphate + N-Ribosylnicotinamide in the cytosol. Nicotinamide ribonucleotide phosphohydrolase (EC 3.1.3.5), encoded by 1601_._13_._peg_._1813.
- ATP + N-Ribosylnicotinamide <=> ADP + H+ + Nicotinamide ribonucleotide in the cytosol. ATP:N-ribosylnicotinamide 5'-phosphotransferase (EC 2.7.1.22), encoded by 1601_._13_._peg_._1356.
- ATP + Nicotinamide ribonucleotide <=> NAD + PPi in the cytosol. ATP:nicotinamide-nucleotide adenylyltransferase (EC 2.7.7.1, 2.7.7.18), encoded by 1601_._13_._peg_._1859.

Genes: 1601_._13_._peg_._1813, 1601_._13_._peg_._1595, 1601_._13_._peg_._792, 1601_._13_._peg_._1859, 1601_._13_._peg_._840, 1601_._13_._peg_._307, 1601_._13_._peg_._1356, 1601_._13_._peg_._436, 1601_._13_._peg_._1731

Subsystem: Nicotinate and nicotinamide metabolism